AGORA2 Ruminiclostridium sp KB18: Pyruvate metabolism
Organism: Ruminiclostridium sp KB18
13 reactions and 23 genes.

reaction | equation | compartment | EC | gene rule | PMID
acetaldehyde dehydrogenase (acetylating) | Acetaldehyde + CoA + NAD+ ⇌ Acetyl-CoA + H+ + NADH | cytosol | 1.2.1.10 | A4V00_RS04400 | -
Acetyl-CoA:carbon-dioxide ligase (ADP-forming) | Acetyl-CoA + Carboxybiotin-carboxyl-carrier protein → Holocarboxylase (biotin covalent bound to Lys residue of apoC) + Malonyl-CoA | cytosol | 6.4.1.2 | A4V00_RS08955 and A4V00_RS08950 | -
Pyruvate-flavodoxin oxidoreductase (EC 1.2.7.-) | Acetyl-CoA + CO2 + Reduced ferredoxin ⇌ CoA + Oxidized ferredoxin + H+ + Pyruvate | cytosol | 1.2.7.1 | A4V00_RS00615 | -
pyruvate formate lyase | CoA + Pyruvate → Acetyl-CoA + Formate | cytosol | 2.3.1.54 | (A4V00_RS00355 or A4V00_RS04230 or A4V00_RS01000 or A4V00_RS03630) or (A4V00_RS03625 or A4V00_RS00350 or A4V00_RS04235 or A4V00_RS01005) | -
acetate kinase | Acetate + ATP ⇌ Acetyl phosphate + ADP | cytosol | 2.7.2.1 | A4V00_RS06410 | -
alcohol dehydrogenase (glycerol) | D-Glyceraldehyde + H+ + NADH ⇌ Glycerol + NAD+ | cytosol | 1.1.1.1 | A4V00_RS07495 or A4V00_RS04400 | -
alcohol dehydrogenase (butanol) | butanol + NAD+ ⇌ Butanal + H+ + NADH | cytosol | 1.1.1.- | (A4V00_RS18240 or A4V00_RS18175 or A4V00_RS01515 or A4V00_RS09615 or A4V00_RS03600) and unknown gene | -
Hydroxyacylglutathione Hydrolase | H2O + (R)-S-lactoylglutathionate(1-) → Reduced glutathione + H+ + D-lactate | cytosol | 3.1.2.6 | A4V00_RS04010 | -
L-Lactate dehydrogenase, irreversible | 2 Ferricytochrome c + L-lactate → 2 Ferrocytochrome C + 2 H+ + Pyruvate | cytosol | - | A4V00_RS14775 | -
L-Lactate dehydrogenase (ubiquinone) | L-lactate + Ubiquinone-8 → Pyruvate + Ubiquinol-8 | cytosol | 1.1.2.3 | A4V00_RS14775 | -
L-Lactate dehydrogenase (menaquinone) | L-lactate + Menaquinone 8 → Menaquinol 8 + Pyruvate | cytosol | 1.1.2.3 | A4V00_RS14775 | -
Malic Enzyme (NADP) | L-malate + NADP+ → CO2 + NADPH + Pyruvate | cytosol | 1.1.1.40 | A4V00_RS09920 | -
Methylglyoxal Synthase | Dihydroxyacetone phosphate → methylglyoxal + phosphate | cytosol | 4.2.3.3 | A4V00_RS14205 | -

Genes: A4V00_RS04400, A4V00_RS08955, A4V00_RS08950, A4V00_RS06410, A4V00_RS07495, A4V00_RS18240, A4V00_RS18175, A4V00_RS01515, A4V00_RS09615, A4V00_RS03600, A4V00_RS04010, A4V00_RS14775, A4V00_RS09920, A4V00_RS14205, A4V00_RS00355, A4V00_RS04230, A4V00_RS01000, A4V00_RS03630, A4V00_RS03625, A4V00_RS00350, A4V00_RS04235, A4V00_RS01005, A4V00_RS00615